Biosynthesis of secondary metabolites - Pistacia vera (pistachio) (part 4 of 6)
KEGG pathway pvy01110
Organism: Pistacia vera (pistachio) (Eukaryotes > Plants > Eudicots > Sumac family)
Projected from a reference pathway through KEGG orthologs, so not all of it need apply to this organism.

Further reactions
- 13(S)-HPOT <=> 3-Hexenal + 12-Oxo-9(Z)-dodecenoic acid. 13(S)-HPOT <=> 12-Oxo-9(Z)-dodecenoic acid + 3-Hexenal (R07870). Catalysed by hydroperoxide lyase: 116121572.
- 3-Hexenal <=> 3-Hexenol. 3-Hexenal + NADH + H+ <=> 3-Hexenol + NAD+ (R10783, EC 1.1.1.1). Catalysed by alcohol dehydrogenase class-P: 116114734, 116121212, 116106356, 116106357, 116115551, 116117514, 116117515, 116117517, 116117530, 116117533, 116136745.
- Mandelonitrile <=> Hydrogen cyanide. Mandelonitrile <=> Hydrogen cyanide + Benzaldehyde (R01767, EC 4.1.2.10). Catalysed by (R)-mandelonitrile lyase: 116104932.
- L-Cysteine + Hydrogen cyanide <=> 3-Cyano-L-alanine. L-Cysteine + Hydrogen cyanide <=> Hydrogen sulfide + 3-Cyano-L-alanine (R03524, EC 4.4.1.9). Catalysed by L-3-cyanoalanine synthase/ cysteine synthase: 116134250.
- 3-Cyano-L-alanine <=> L-Aspartate. 3-Cyano-L-alanine + 2 H2O <=> L-Aspartate + Ammonia (R00486, EC 3.5.5.4). Catalysed by beta-cyano-L-alanine hydratase/nitrilase: 116105637.
- L-Aspartate <=> Oxaloacetate. L-Aspartate + 2-Oxoglutarate <=> Oxaloacetate + L-Glutamate (R00355, EC 2.6.1.1). Catalysed by aspartate aminotransferase, chloroplastic: 116138028; aspartate aminotransferase, cytoplasmic: 116116785, 116141103, 116141118; aspartate aminotransferase, mitochondrial: 116122924, 116132266.
- Oxaloacetate <=> Phosphoenolpyruvate. ATP + Oxaloacetate <=> ADP + Phosphoenolpyruvate + CO2 (R00341, EC 4.1.1.49). Catalysed by phosphoenolpyruvate carboxykinase (ATP): 116122295, 116137691.
- Pyruvate <=> Phosphoenolpyruvate. ATP + Pyruvate <=> ADP + Phosphoenolpyruvate (R00200, EC 2.7.1.40). Catalysed by pyruvate kinase: 116106910, 116107206, 116110196, 116120306, 116120382, 116123136, 116126782, 116128338, 116131132, 116133304, 116134620, 116136952.
- Pyruvate <=> Acetyl-CoA. Pyruvate + CoA + NAD+ <=> Acetyl-CoA + CO2 + NADH + H+ (R00209, EC 1.2.1.104). Catalysed by pyruvate dehydrogenase E1 component subunit alpha: 116109036, 116117220, 116117249, 116141137; pyruvate dehydrogenase E1 component subunit beta: 116105193, 116105209, 116135742, 116140747, 116140756, 116140759; dihydrolipoyl dehydrogenase: 116110904, 116122790, 116122832; pyruvate dehydrogenase E2 component (dihydrolipoyllysine-residue acetyltransferase): 116104853, 116107442, 116109794, 116136401, 116136980.
- Phenylacetothiohydroximate <=> Benzyl-desulfoglucosinolate. UDP-glucose + Phenylacetothiohydroximate <=> UDP + Desulfoglucotropeolin (R03213, EC 2.4.1.195). Catalysed by N-hydroxythioamide S-beta-glucosyltransferase: 116135986, 116144017, 116144067.
- Caffeate <=> Caffeoyl-CoA. ATP + Caffeate + CoA <=> AMP + Diphosphate + Caffeoyl-CoA (R01943, EC 6.2.1.12). Catalysed by 4-coumarate--CoA ligase: 116106366, 116110964, 116115279, 116115888, 116125307, 116126455, 116130147, 116130149, 116131218, 116139604, 116140674, 116140777, 116144996, 116145575.
- Caffeate <=> Ferulate. S-Adenosyl-L-methionine + Caffeate <=> S-Adenosyl-L-homocysteine + Ferulate (R03366, EC 2.1.1.68). Catalysed by caffeic acid 3-O-methyltransferase / acetylserotonin O-methyltransferase / flavone 3'-O-methyltransferase: 116109069, 116109124, 116109126, 116111931, 116111937, 116116119, 116116634, 116117203, 116120218, 116120219, 116121824, 116125659, 116128982, 116129819, 116135367.
- Ferulate <=> Feruloyl-CoA. ATP + Ferulate + CoA <=> AMP + Diphosphate + Feruloyl-CoA (R02194, EC 6.2.1.12). Catalysed by 4-coumarate--CoA ligase: 116106366, 116110964, 116115279, 116115888, 116125307, 116126455, 116130147, 116130149, 116131218, 116139604, 116140674, 116140777, 116144996, 116145575.
- 5-Hydroxyferuloyl-CoA <=> 5-Hydroxyconiferaldehyde. 5-Hydroxyferuloyl-CoA + NADPH + H+ <=> 5-Hydroxyconiferaldehyde + CoA + NADP+ (R06569, EC 1.2.1.44). Catalysed by cinnamoyl-CoA reductase: 116113294, 116132019, 116132020, 116132193, 116132533, 116132534, 116143362.
- 5-Hydroxyconiferaldehyde <=> 5-Hydroxyconiferyl alcohol. 5-Hydroxyconiferaldehyde + NADPH + H+ <=> 5-Hydroxyconiferyl alcohol + NADP+ (R06570, EC 1.1.1.195). Catalysed by cinnamyl-alcohol dehydrogenase: 116108197, 116111582, 116119221, 116119223, 116123914, 116133194, 116143974; cinnamyl-alcohol dehydrogenase: 116109701, 116125774, 116125802, 116133631, 116133635, 116133778, 116133786, 116133789, 116133991, 116140948, 116140963, 116140966.
- 5-Hydroxyconiferyl alcohol <=> Sinapyl alcohol. 5-Hydroxyconiferyl alcohol + S-Adenosyl-L-methionine <=> Sinapyl alcohol + S-Adenosyl-L-homocysteine (R06577, EC 2.1.1.68). Catalysed by caffeic acid 3-O-methyltransferase / acetylserotonin O-methyltransferase / flavone 3'-O-methyltransferase: 116109069, 116109124, 116109126, 116111931, 116111937, 116116119, 116116634, 116117203, 116120218, 116120219, 116121824, 116125659, 116128982, 116129819, 116135367.
- Sinapyl alcohol <=> Syringyl lignin (R03919, EC 1.11.1.7). Catalysed by peroxidase: 116105558, 116105569, 116106327, 116106380, 116106490, 116106492, 116106698, 116106714, 116107307, 116108399, 116108794, 116108830, 116108905, 116109798, 116110106, 116110208, 116110421, 116110583, 116110699, 116110860, 116111538, 116111773, 116112108, 116112550, 116112560, 116112563, 116113407, 116113408, 116113454, 116114507, 116115217, 116116698, 116116906, 116117129, 116117161, 116117168, 116117427, 116118019, 116118957, 116119497, 116120842, 116121881, 116121932, 116122925, 116122940, 116122945, 116122971, 116122972, 116122975, 116123924, 116124163, 116124168, 116124186, 116125033, 116125176, 116126041, 116126050, 116126066, 116126072, 116127404, 116127614, 116128438, 116129165, 116129176, 116129685, 116129890, 116129931, 116130960, 116132268, 116133102, 116133374, 116134091, 116134095, 116134405, 116134878, 116135689, 116136102, 116136507, 116137102, 116137526, 116138343, 116139230, 116141101, 116141271, 116141475, 116142003, 116143315, 116144054, 116145576, 116145579, 116145811, 116146147, 116146590; peroxiredoxin 6: 116114468.
- 5-Hydroxyferuloyl-CoA <=> Sinapoyl-CoA. 5-Hydroxyferuloyl-CoA + S-Adenosyl-L-methionine <=> Sinapoyl-CoA + S-Adenosyl-L-homocysteine (R06578, EC 2.1.1.104). Catalysed by caffeoyl-CoA O-methyltransferase: 116110320, 116114687, 116121984, 116139250, 116139251.
- Feruloyl-CoA <=> 6-Hydroxyferuloyl-CoA. Feruloyl-CoA + 2-Oxoglutarate + Oxygen <=> 6-Hydroxyferuloyl-CoA + Succinate + CO2 (R11549, EC 1.14.11.61). Catalysed by feruloyl-CoA 6-hydroxylase: 116139532, 116145953.
- Scopoletin <=> Scopolin. UDP-glucose + Scopoletin <=> UDP + Scopolin (R03594, EC 2.4.1.128). Catalysed by scopoletin glucosyltransferase: 116106186, 116107766, 116114692, 116124373.
- Scopoletin <=> Fraxetin. Scopoletin + 2-Oxoglutarate + Oxygen <=> Fraxetin + Succinate + CO2 (R12222, EC 1.14.11.60). Catalysed by scopoletin 8-hydroxylase: 116119197, 116133563.
- Fraxetin <=> Sideretin. Fraxetin + [Reduced NADPH---hemoprotein reductase] + Oxygen <=> Sideretin + [Oxidized NADPH---hemoprotein reductase] + H2O (R12223, EC 1.14.14.164). Catalysed by fraxetin 5-hydroxylase: 116137768, 116140031.
- Ferulate <=> 5-Hydroxyferulic acid. Ferulate + NADPH + H+ + Oxygen <=> 5-Hydroxyferulic acid + NADP+ + H2O (R07440, EC 1.14.13.-). Catalysed by ferulate-5-hydroxylase: 116130113, 116145626, 116145627.
- 5-Hydroxyferulic acid <=> Sinapate. S-Adenosyl-L-methionine + 5-Hydroxyferulic acid <=> S-Adenosyl-L-homocysteine + Sinapate (R02379, EC 2.1.1.68). Catalysed by caffeic acid 3-O-methyltransferase / acetylserotonin O-methyltransferase / flavone 3'-O-methyltransferase: 116109069, 116109124, 116109126, 116111931, 116111937, 116116119, 116116634, 116117203, 116120218, 116120219, 116121824, 116125659, 116128982, 116129819, 116135367.
- Sinapate <=> Sinapoyl-CoA. ATP + Sinapate + CoA <=> AMP + Diphosphate + Sinapoyl-CoA (R02221, EC 6.2.1.12). Catalysed by 4-coumarate--CoA ligase: 116106366, 116110964, 116115279, 116115888, 116125307, 116126455, 116130147, 116130149, 116131218, 116139604, 116140674, 116140777, 116144996, 116145575.
- 5-Hydroxyferulic acid <=> 5-Hydroxyferuloyl-CoA. 5-Hydroxyferulic acid + CoA + ATP <=> 5-Hydroxyferuloyl-CoA + AMP + Diphosphate (R06583, EC 6.2.1.12). Catalysed by 4-coumarate--CoA ligase: 116106366, 116110964, 116115279, 116115888, 116125307, 116126455, 116130147, 116130149, 116131218, 116139604, 116140674, 116140777, 116144996, 116145575.
- L-Tyrosine <=> 3,4-Dihydroxy-L-phenylalanine. Oxygen + 2 L-Tyrosine <=> 2 3,4-Dihydroxy-L-phenylalanine (R00031, EC 1.10.3.1). Catalysed by polyphenol oxidase: 116112285, 116112295, 116118143.
- 3,4-Dihydroxy-L-phenylalanine <=> Dopamine. 3,4-Dihydroxy-L-phenylalanine <=> Dopamine + CO2 (R02080, EC 4.1.1.28). Catalysed by aromatic-L-amino-acid/L-tryptophan decarboxylase: 116108066, 116121079, 116129050, 116136764, 116143682, 116144606, 116144741.
- Dopamine <=> 3,4-Dihydroxyphenylacetaldehyde. Dopamine + H2O + Oxygen <=> 3,4-Dihydroxyphenylacetaldehyde + Ammonia + Hydrogen peroxide (R04300, EC 1.4.3.21). Catalysed by primary-amine oxidase: 116113826, 116118600, 116119612, 116119681, 116125398, 116125409, 116128760, 116130502, 116130520, 116144840.
- L-Tyrosine <=> 3-(4-Hydroxyphenyl)pyruvate. L-Tyrosine + 2-Oxoglutarate <=> 3-(4-Hydroxyphenyl)pyruvate + L-Glutamate (R00734, EC 2.6.1.1, 2.6.1.5, 2.6.1.9). Catalysed by aspartate aminotransferase, chloroplastic: 116138028; tyrosine aminotransferase: 116108241, 116109455, 116110061, 116110346, 116113296, 116113302, 116113319, 116113368, 116113370, 116116910, 116124917; histidinol-phosphate aminotransferase: 116146437; aspartate aminotransferase, cytoplasmic: 116116785, 116141103, 116141118; aspartate aminotransferase, mitochondrial: 116122924, 116132266; bifunctional aspartate aminotransferase and glutamate/aspartate-prephenate aminotransferase: 116122609.
- L-Tyrosine <=> Tyramine. L-Tyrosine <=> Tyramine + CO2 (R00736, EC 4.1.1.28). Catalysed by aromatic-L-amino-acid/L-tryptophan decarboxylase: 116108066, 116121079, 116129050, 116136764, 116143682, 116144606, 116144741.
- Caffeic aldehyde <=> Caffeoyl-CoA. Caffeic aldehyde + CoA + NADP+ <=> Caffeoyl-CoA + NADPH + H+ (R01941, EC 1.2.1.44). Catalysed by cinnamoyl-CoA reductase: 116113294, 116132019, 116132020, 116132193, 116132533, 116132534, 116143362.
- Caffeic aldehyde <=> Caffeyl alcohol. Caffeic aldehyde + NADPH + H+ <=> Caffeyl alcohol + NADP+ (R06571, EC 1.1.1.195). Catalysed by cinnamyl-alcohol dehydrogenase: 116108197, 116111582, 116119221, 116119223, 116123914, 116133194, 116143974.
- Caffeyl alcohol <=> Coniferyl alcohol. Caffeyl alcohol + S-Adenosyl-L-methionine <=> Coniferyl alcohol + S-Adenosyl-L-homocysteine (R06575, EC 2.1.1.68). Catalysed by caffeic acid 3-O-methyltransferase / acetylserotonin O-methyltransferase / flavone 3'-O-methyltransferase: 116109069, 116109124, 116109126, 116111931, 116111937, 116116119, 116116634, 116117203, 116120218, 116120219, 116121824, 116125659, 116128982, 116129819, 116135367.
- Coniferyl alcohol <=> Coniferin. UDP-glucose + Coniferyl alcohol <=> UDP + Coniferin (R02594, EC 2.4.1.111). Catalysed by coniferyl-alcohol glucosyltransferase: 116107031, 116108182, 116108338, 116108347, 116108378, 116112801, 116112877, 116112893.
- Coniferyl alcohol <=> Guaiacyl lignin (R02596, EC 1.11.1.7). Catalysed by peroxidase: 116105558, 116105569, 116106327, 116106380, 116106490, 116106492, 116106698, 116106714, 116107307, 116108399, 116108794, 116108830, 116108905, 116109798, 116110106, 116110208, 116110421, 116110583, 116110699, 116110860, 116111538, 116111773, 116112108, 116112550, 116112560, 116112563, 116113407, 116113408, 116113454, 116114507, 116115217, 116116698, 116116906, 116117129, 116117161, 116117168, 116117427, 116118019, 116118957, 116119497, 116120842, 116121881, 116121932, 116122925, 116122940, 116122945, 116122971, 116122972, 116122975, 116123924, 116124163, 116124168, 116124186, 116125033, 116125176, 116126041, 116126050, 116126066, 116126072, 116127404, 116127614, 116128438, 116129165, 116129176, 116129685, 116129890, 116129931, 116130960, 116132268, 116133102, 116133374, 116134091, 116134095, 116134405, 116134878, 116135689, 116136102, 116136507, 116137102, 116137526, 116138343, 116139230, 116141101, 116141271, 116141475, 116142003, 116143315, 116144054, 116145576, 116145579, 116145811, 116146147, 116146590; peroxiredoxin 6: 116114468.
- Coniferyl alcohol <=> 5-Hydroxyconiferyl alcohol. Coniferyl alcohol + NADPH + H+ + Oxygen <=> 5-Hydroxyconiferyl alcohol + NADP+ + H2O (R06573, EC 1.14.13.-). Catalysed by ferulate-5-hydroxylase: 116130113, 116145626, 116145627.
- Caffeic aldehyde <=> Coniferyl aldehyde. Caffeic aldehyde + S-Adenosyl-L-methionine <=> Coniferyl aldehyde + S-Adenosyl-L-homocysteine (R06574, EC 2.1.1.68). Catalysed by caffeic acid 3-O-methyltransferase / acetylserotonin O-methyltransferase / flavone 3'-O-methyltransferase: 116109069, 116109124, 116109126, 116111931, 116111937, 116116119, 116116634, 116117203, 116120218, 116120219, 116121824, 116125659, 116128982, 116129819, 116135367.
- Coniferyl aldehyde <=> Ferulate. Coniferyl aldehyde + H2O + NAD+ <=> Ferulate + NADH + H+ (R05700, EC 1.2.1.68). Catalysed by coniferyl-aldehyde dehydrogenase: 116128027.
- Coniferyl aldehyde <=> Ferulate. Coniferyl aldehyde + H2O + NADP+ <=> Ferulate + NADPH + H+ (R05701, EC 1.2.1.68). Catalysed by coniferyl-aldehyde dehydrogenase: 116128027.
- 4-Coumaryl alcohol <=> 4-Hydroxycinnamyl alcohol 4-D-glucoside. UDP-glucose + 4-Coumaryl alcohol <=> UDP + 4-Hydroxycinnamyl alcohol 4-D-glucoside (R04005, EC 2.4.1.111). Catalysed by coniferyl-alcohol glucosyltransferase: 116107031, 116108182, 116108338, 116108347, 116108378, 116112801, 116112877, 116112893.
- 4-Coumaryl alcohol <=> p-Hydroxyphenyl lignin (R04007, EC 1.11.1.7). Catalysed by peroxidase: 116105558, 116105569, 116106327, 116106380, 116106490, 116106492, 116106698, 116106714, 116107307, 116108399, 116108794, 116108830, 116108905, 116109798, 116110106, 116110208, 116110421, 116110583, 116110699, 116110860, 116111538, 116111773, 116112108, 116112550, 116112560, 116112563, 116113407, 116113408, 116113454, 116114507, 116115217, 116116698, 116116906, 116117129, 116117161, 116117168, 116117427, 116118019, 116118957, 116119497, 116120842, 116121881, 116121932, 116122925, 116122940, 116122945, 116122971, 116122972, 116122975, 116123924, 116124163, 116124168, 116124186, 116125033, 116125176, 116126041, 116126050, 116126066, 116126072, 116127404, 116127614, 116128438, 116129165, 116129176, 116129685, 116129890, 116129931, 116130960, 116132268, 116133102, 116133374, 116134091, 116134095, 116134405, 116134878, 116135689, 116136102, 116136507, 116137102, 116137526, 116138343, 116139230, 116141101, 116141271, 116141475, 116142003, 116143315, 116144054, 116145576, 116145579, 116145811, 116146147, 116146590; peroxiredoxin 6: 116114468.
- 5-O-Caffeoylshikimic acid <=> Caffeate. 5-O-Caffeoylshikimic acid + H2O <=> Caffeate + Shikimate (R10701, EC 3.1.1.-). Catalysed by caffeoylshikimate esterase: 116112258, 116112272, 116114248, 116114441, 116119840, 116138855, 116140826, 116140838.
- Sinapoyl aldehyde <=> Sinapoyl-CoA. Sinapoyl aldehyde + CoA + NADP+ <=> Sinapoyl-CoA + NADPH + H+ (R02220, EC 1.2.1.44). Catalysed by cinnamoyl-CoA reductase: 116113294, 116132019, 116132020, 116132193, 116132533, 116132534, 116143362.
- Sinapoyl aldehyde <=> Sinapate. Sinapoyl aldehyde + NAD+ + H2O <=> Sinapate + NADH + H+ (R07441, EC 1.2.1.68). Catalysed by coniferyl-aldehyde dehydrogenase: 116128027.
- Sinapoyl aldehyde <=> Sinapate. Sinapoyl aldehyde + NADP+ + H2O <=> Sinapate + NADPH + H+ (R07442, EC 1.2.1.68). Catalysed by coniferyl-aldehyde dehydrogenase: 116128027.
- Geranylgeranyl diphosphate <=> Phytyl diphosphate. Geranylgeranyl diphosphate + 3 H+ + 3 NADPH <=> Phytyl diphosphate + 3 NADP+ (R02063, EC 1.3.1.83). Catalysed by geranylgeranyl diphosphate/geranylgeranyl-bacteriochlorophyllide a reductase: 116122320, 116134344.
- Geranylgeranyl diphosphate <=> all-trans-Nonaprenyl diphosphate. Geranylgeranyl diphosphate + 5 Isopentenyl diphosphate <=> all-trans-Nonaprenyl diphosphate + 5 Diphosphate (R09251, EC 2.5.1.85). Catalysed by all-trans-nonaprenyl-diphosphate synthase: 116125242.
- Geranylgeranyl diphosphate <=> (E,E)-Geranyllinalool. Geranylgeranyl diphosphate + H2O <=> (E,E)-Geranyllinalool + Diphosphate (R10533, EC 4.2.3.144). Catalysed by geranyllinalool synthase: 116145933.
- (E,E)-Geranyllinalool <=> (E,E)-4,8,12-Trimethyltrideca-1,3,7,11-tetraene. (E,E)-Geranyllinalool + [Reduced NADPH---hemoprotein reductase] + Oxygen <=> (E,E)-4,8,12-Trimethyltrideca-1,3,7,11-tetraene + But-3-en-2-one + [Oxidized NADPH---hemoprotein reductase] + 2 H2O (R10562, EC 1.14.14.58). Catalysed by trimethyltridecatetraene/dimethylnonatriene synthase: 116135912, 116136030, 116144236.
- ent-7alpha-Hydroxykaur-16-en-19-oic acid <=> 6beta,7beta-Dihydroxykaurenoic acid. ent-7alpha-Hydroxykaur-16-en-19-oic acid + [Reduced NADPH---hemoprotein reductase] + Oxygen <=> 6beta,7beta-Dihydroxykaurenoic acid + [Oxidized NADPH---hemoprotein reductase] + H2O (R06296, EC 1.14.14.107). Catalysed by ent-kaurenoic acid monooxygenase: 116117511, 116134245, 116146821, 116146829.
- all-trans-Neurosporene <=> beta-Zeacarotene (R04801, EC 5.5.1.19). Catalysed by lycopene beta-cyclase: 116114181, 116127371.
- Dimethylallyl diphosphate <=> tRNA containing 6-isopentenyladenosine. Dimethylallyl diphosphate + tRNA adenine <=> Diphosphate + tRNA containing 6-isopentenyladenosine (R01122, EC 2.5.1.75). Catalysed by tRNA dimethylallyltransferase: 116129068, 116142898.
- cis-Zeatin <=> O-beta-D-Glucopyranosyl-cis-zeatin. UDP-glucose + cis-Zeatin <=> UDP + O-beta-D-Glucopyranosyl-cis-zeatin (R07260, EC 2.4.1.215). Catalysed by cis-zeatin O-glucosyltransferase: 116114558, 116128927, 116128930.
- Dimethylallyl diphosphate <=> N6-(delta2-Isopentenyl)-adenosine 5'-monophosphate. Dimethylallyl diphosphate + AMP <=> Diphosphate + N6-(delta2-Isopentenyl)-adenosine 5'-monophosphate (R04038, EC 2.5.1.27). Catalysed by adenylate dimethylallyltransferase (cytokinin synthase): 116114223, 116122022, 116125461, 116132356, 116146309.
- N6-(delta2-Isopentenyl)-adenosine 5'-monophosphate <=> trans-Zeatin riboside monophosphate. N6-(delta2-Isopentenyl)-adenosine 5'-monophosphate + [Reduced NADPH---hemoprotein reductase] + Oxygen <=> trans-Zeatin riboside monophosphate + [Oxidized NADPH---hemoprotein reductase] + H2O (R08055). Catalysed by cytokinin trans-hydroxylase: 116112537, 116115755.
- Dihydrozeatin <=> Dihydrozeatin-O-glucoside. Dihydrozeatin + UDP-glucose <=> Dihydrozeatin-O-glucoside + UDP (R08076, EC 2.4.1.-). Catalysed by UDP-glucosyltransferase 73C: 116105322, 116105332, 116108278, 116115402, 116134744, 116134745, 116134794, 116134804, 116134810, 116134811.
- N6-(Delta2-Isopentenyl)-adenine <=> Adenine. N6-(Delta2-Isopentenyl)-adenine + H2O + Acceptor <=> Adenine + 3-Methyl-2-butenal + Reduced acceptor (R05708, EC 1.5.99.12). Catalysed by cytokinin dehydrogenase: 116119285, 116127456, 116135227, 116135253, 116141198, 116143532.
- Dimethylallyl diphosphate <=> Isopentenyladenosine-5'-triphosphate. Dimethylallyl diphosphate + ATP <=> Isopentenyladenosine-5'-triphosphate + Diphosphate (R08051, EC 2.5.1.112). Catalysed by adenylate dimethylallyltransferase (cytokinin synthase): 116114223, 116122022, 116125461, 116132356, 116146309.
- Isopentenyladenosine-5'-triphosphate <=> trans-Zeatin riboside triphosphate. Isopentenyladenosine-5'-triphosphate + [Reduced NADPH---hemoprotein reductase] + Oxygen <=> trans-Zeatin riboside triphosphate + [Oxidized NADPH---hemoprotein reductase] + H2O (R08053). Catalysed by cytokinin trans-hydroxylase: 116112537, 116115755.
- Dimethylallyl diphosphate <=> Isoprene. Dimethylallyl diphosphate <=> Isoprene + Diphosphate (R08199, EC 4.2.3.27). Catalysed by isoprene synthase: 116123255, 116128463, 116137959.
- Dimethylallyl diphosphate <=> 1-Hydroxy-2-methyl-2-butenyl 4-diphosphate. Dimethylallyl diphosphate + 2 Oxidized ferredoxin + H2O <=> 1-Hydroxy-2-methyl-2-butenyl 4-diphosphate + 2 Reduced ferredoxin + 2 H+ (R08210, EC 1.17.7.4). Catalysed by 4-hydroxy-3-methylbut-2-en-1-yl diphosphate reductase: 116145350.
- Menaquinone <=> Menaquinol. Menaquinone + H+ + NADH <=> Menaquinol + NAD+ (R02964, EC 1.6.5.2). Catalysed by NAD(P)H dehydrogenase (quinone): 116107421, 116108387, 116108398, 116125476, 116129468, 116135104, 116139733, 116139955, 116139958.
- Phylloquinol <=> Phylloquinone. Phylloquinone + NADH + H+ <=> Phylloquinol + NAD+ (R03816, EC 1.6.5.2). Catalysed by NAD(P)H dehydrogenase (quinone): 116107421, 116108387, 116108398, 116125476, 116129468, 116135104, 116139733, 116139955, 116139958.
- L-Glutamate <=> 2-Oxoglutarate. 2 L-Glutamate + NAD+ <=> L-Glutamine + 2-Oxoglutarate + NADH + H+ (R00093, EC 1.4.1.14). Catalysed by glutamate synthase (NADH): 116133280.
- 2-Oxoglutarate <=> Succinyl-CoA. 2-Oxoglutarate + CoA + NAD+ <=> Succinyl-CoA + CO2 + NADH + H+ (R08549, EC 1.2.1.105). Catalysed by 2-oxoglutarate dehydrogenase E1 component: 116128801; dihydrolipoyl dehydrogenase: 116110904, 116122790, 116122832; 2-oxoglutarate dehydrogenase E2 component (dihydrolipoamide succinyltransferase): 116133942, 116143235.
- L-Glutamate <=> L-Glutamyl 5-phosphate. ATP + L-Glutamate <=> ADP + L-Glutamyl 5-phosphate (R00239, EC 2.7.2.11). Catalysed by delta-1-pyrroline-5-carboxylate synthetase: 116111949, 116132462, 116132514.
- L-Glutamate <=> N-Acetyl-L-glutamate. Acetyl-CoA + L-Glutamate <=> CoA + N-Acetyl-L-glutamate (R00259, EC 2.3.1.1). Catalysed by glutamate N-acetyltransferase / amino-acid N-acetyltransferase: 116118003; amino-acid N-acetyltransferase: 116131427.
- N-Acetyl-L-glutamate <=> N-Acetyl-L-glutamate 5-phosphate. ATP + N-Acetyl-L-glutamate <=> ADP + N-Acetyl-L-glutamate 5-phosphate (R02649, EC 2.7.2.8). Catalysed by acetylglutamate kinase: 116138884.
- Uroporphyrinogen I <=> Coproporphyrinogen I. Uroporphyrinogen I <=> Coproporphyrinogen I + 4 CO2 (R04972, EC 4.1.1.37). Catalysed by uroporphyrinogen decarboxylase: 116109283, 116129680.
- Coproporphyrinogen III <=> Coproporphyrin III. Coproporphyrinogen III + 3 Oxygen <=> Coproporphyrin III + 3 Hydrogen peroxide (R04178, EC 1.3.3.15). Catalysed by protoporphyrinogen/coproporphyrinogen III oxidase: 116140647, 116143289.
- Protoporphyrin <=> Magnesium protoporphyrin. ATP + Protoporphyrin + Magnesium cation + H2O <=> ADP + Orthophosphate + Magnesium protoporphyrin + 2 H+ (R03877, EC 6.6.1.1). Catalysed by magnesium chelatase subunit H: 116121027; magnesium chelatase subunit D: 116141420; magnesium chelatase subunit I: 116133725, 116146887.
- Magnesium protoporphyrin <=> Magnesium protoporphyrin monomethyl ester. S-Adenosyl-L-methionine + Magnesium protoporphyrin <=> S-Adenosyl-L-homocysteine + Magnesium protoporphyrin monomethyl ester (R04237, EC 2.1.1.11). Catalysed by magnesium-protoporphyrin O-methyltransferase: 116135683, 116135684.
- Magnesium protoporphyrin monomethyl ester <=> 13(1)-Hydroxy-magnesium-protoporphyrin IX 13-monomethyl ester. Magnesium protoporphyrin monomethyl ester + NADPH + H+ + Oxygen <=> 13(1)-Hydroxy-magnesium-protoporphyrin IX 13-monomethyl ester + NADP+ + H2O (R06265, EC 1.14.13.81). Catalysed by magnesium-protoporphyrin IX monomethyl ester (oxidative) cyclase: 116138854.
- 13(1)-Hydroxy-magnesium-protoporphyrin IX 13-monomethyl ester <=> 13(1)-Oxo-magnesium-protoporphyrin IX 13-monomethyl ester. 13(1)-Hydroxy-magnesium-protoporphyrin IX 13-monomethyl ester + NADPH + H+ + Oxygen <=> 13(1)-Oxo-magnesium-protoporphyrin IX 13-monomethyl ester + NADP+ + 2 H2O (R06266, EC 1.14.13.81). Catalysed by magnesium-protoporphyrin IX monomethyl ester (oxidative) cyclase: 116138854.
- 13(1)-Oxo-magnesium-protoporphyrin IX 13-monomethyl ester <=> Divinylprotochlorophyllide. 13(1)-Oxo-magnesium-protoporphyrin IX 13-monomethyl ester + NADPH + H+ + Oxygen <=> Divinylprotochlorophyllide + NADP+ + 2 H2O (R06267, EC 1.14.13.81). Catalysed by magnesium-protoporphyrin IX monomethyl ester (oxidative) cyclase: 116138854.
- Heme <=> Heme O. Heme + H2O + trans,trans-Farnesyl diphosphate <=> Heme O + Diphosphate (R07411, EC 2.5.1.141). Catalysed by heme o synthase: 116122934.
- Heme O <=> Heme A. Heme O + H2O + 2 Acceptor <=> Heme A + 2 Reduced acceptor (R07412, EC 1.17.99.9). Catalysed by heme a synthase: 116104894, 116138920.
- Heme <=> Biliverdin. Heme + 6 Reduced ferredoxin + 3 Oxygen + 6 H+ <=> Biliverdin + Fe2+ + CO + 6 Oxidized ferredoxin + 3 H2O (R11579, EC 1.14.15.20). Catalysed by heme oxygenase (biliverdin-producing, ferredoxin): 116110574.
- 3-Phospho-D-glycerate <=> 3-Phospho-D-glyceroyl phosphate. ATP + 3-Phospho-D-glycerate <=> ADP + 3-Phospho-D-glyceroyl phosphate (R01512, EC 2.7.2.3). Catalysed by phosphoglycerate kinase: 116113580, 116124377, 116124447.
- 3-Phospho-D-glycerate <=> 3-Phosphonooxypyruvate. 3-Phospho-D-glycerate + NAD+ <=> 3-Phosphonooxypyruvate + NADH + H+ (R01513, EC 1.1.1.95). Catalysed by D-3-phosphoglycerate dehydrogenase / 2-oxoglutarate reductase: 116104943, 116104944, 116125628, 116146760.
- L-Serine <=> Pyruvate. L-Serine <=> Pyruvate + Ammonia (R00220, EC 4.3.1.19). Catalysed by threonine dehydratase: 116110494.
- L-Serine <=> O-Phospho-L-serine. O-Phospho-L-serine + H2O <=> L-Serine + Orthophosphate (R00582, EC 3.1.3.3). Catalysed by phosphoserine phosphatase: 116111689, 116113536.
- O-Phospho-L-serine <=> 3-Phosphonooxypyruvate. O-Phospho-L-serine + 2-Oxoglutarate <=> 3-Phosphonooxypyruvate + L-Glutamate (R04173, EC 2.6.1.52). Catalysed by phosphoserine aminotransferase: 116134487.
- L-Cystathionine <=> L-Homocysteine. L-Cystathionine + H2O <=> L-Homocysteine + Ammonia + Pyruvate (R01286, EC 4.4.1.13). Catalysed by cysteine-S-conjugate beta-lyase: 116116581, 116132336.
- 2-(2'-Methylthio)ethylmalic acid <=> 3-(2'-Methylthio)ethylmalic acid (R08620, EC 4.2.1.170). Catalysed by 3-isopropylmalate/(R)-2-methylmalate dehydratase large subunit: 116106005.
- 2-Oxo-5-methylthiopentanoic acid <=> Homomethionine. 2-Oxo-5-methylthiopentanoic acid + L-Amino acid <=> Homomethionine + 2-Oxo acid (R08622, EC 2.6.1.-). Catalysed by branched-chain amino acid aminotransferase: 116105151, 116105153, 116105155, 116105158, 116114929, 116114932, 116118290, 116119541, 116133654, 116145363.
- 4-Methylthiobutylthiohydroximate <=> 3-Methylthiopropyl-desulfoglucosinolate. 4-Methylthiobutylthiohydroximate + UDP-glucose <=> 3-Methylthiopropyl-desulfoglucosinolate + UDP (R08668, EC 2.4.1.195). Catalysed by N-hydroxythioamide S-beta-glucosyltransferase: 116135986, 116144017, 116144067.
- L-Homocysteine <=> L-Methionine. 5-Methyltetrahydropteroyltri-L-glutamate + L-Homocysteine <=> Tetrahydropteroyltri-L-glutamate + L-Methionine (R04405, EC 2.1.1.14). Catalysed by 5-methyltetrahydropteroyltriglutamate--homocysteine methyltransferase: 116116574, 116116575, 116132200.
- L-Homocysteine <=> L-Methionine. S-Methyl-L-methionine + L-Homocysteine <=> 2 L-Methionine (R11063, EC 2.1.1.10). Catalysed by homocysteine S-methyltransferase: 116111025, 116122411, 116136644, 116143572.
- 2-Phospho-D-glycerate <=> Phosphoenolpyruvate. 2-Phospho-D-glycerate <=> Phosphoenolpyruvate + H2O (R00658, EC 4.2.1.11). Catalysed by enolase 1/2/3: 116124567, 116129268, 116132970, 116135353.
- 2-Phospho-D-glycerate <=> 3-Phospho-D-glycerate (R01518, EC 5.4.2.11, 5.4.2.12). Catalysed by 2,3-bisphosphoglycerate-dependent phosphoglycerate mutase: 116131542; 2,3-bisphosphoglycerate-independent phosphoglycerate mutase: 116120159; 2,3-bisphosphoglycerate-dependent phosphoglycerate mutase: 116131992, 116134084.
- Ammonia <=> L-Glutamine. L-Glutamine + H2O <=> L-Glutamate + Ammonia (R00256, EC 6.3.5.5). Catalysed by carbamoyl-phosphate synthase large subunit: 116139188, 116139189.
- L-Proline <=> (S)-1-Pyrroline-5-carboxylate. L-Proline + NAD+ <=> (S)-1-Pyrroline-5-carboxylate + NADH + H+ (R01248, EC 1.5.1.2). Catalysed by pyrroline-5-carboxylate reductase: 116106801, 116110260.
- L-Proline <=> (S)-1-Pyrroline-5-carboxylate. L-Proline + NADP+ <=> (S)-1-Pyrroline-5-carboxylate + NADPH + H+ (R01251, EC 1.5.1.2). Catalysed by pyrroline-5-carboxylate reductase: 116106801, 116110260.
- L-Proline <=> (S)-1-Pyrroline-5-carboxylate. L-Proline + Quinone <=> (S)-1-Pyrroline-5-carboxylate + Hydroquinone (R01253, EC 1.5.5.2). Catalysed by proline dehydrogenase: 116139606.
- ATP + Glycerol <=> ADP + sn-Glycerol 3-phosphate (R00847, EC 2.7.1.30). Catalysed by glycerol kinase: 116107871, 116142633.
- Links sn-Glycerol 3-phosphate and Glycerol. sn-Glycerol 3-phosphate + H2O <=> Glycerol + Orthophosphate (R00841, EC 3.1.3.21). Catalysed by (DL)-glycerol-3-phosphatase: 116130046.
- ADP <=> ATP. ATP + H2O <=> ADP + Orthophosphate (R00086, EC 3.6.1.15, 3.6.1.5). Catalysed by apyrase: 116106057, 116132828; nucleoside-triphosphatase: 116127761, 116127763; apyrase: 116120713.
- Links 1-Acylglycerol and Glycerol. 1-Acylglycerol + H2O <=> Glycerol + Fatty acid (R01351, EC 3.1.1.23). Catalysed by acylglycerol lipase: 116118595, 116118596, 116118608, 116118614, 116119822, 116121095, 116139618.
- Links D-Glyceraldehyde and D-Glycerate. D-Glyceraldehyde + NAD+ + H2O <=> D-Glycerate + NADH + H+ (R01752, EC 1.2.1.3). Catalysed by aldehyde dehydrogenase (NAD+): 116108488, 116112922, 116118005, 116118956, 116121347, 116122879, 116131598, 116135665; aldehyde dehydrogenase family 7 member A1: 116120273.
- Links Triacylglycerol and 1,2-Diacyl-sn-glycerol. Triacylglycerol + H2O <=> 1,2-Diacyl-sn-glycerol + Fatty acid (R02250, EC 3.1.1.3). Catalysed by TAG lipase / steryl ester hydrolase / phospholipase A2 / LPA acyltransferase: 116132742.
- 1,2-Diacyl-sn-glycerol <=> Phosphatidate. Phosphatidate + H2O <=> 1,2-Diacyl-sn-glycerol + Orthophosphate (R02239, EC 3.1.3.4). Catalysed by phosphatidate phosphatase LPIN: 116115798, 116117572, 116129845; diacylglycerol diphosphate phosphatase / phosphatidate phosphatase: 116107254, 116109537, 116109810, 116109819.
- Phosphatidylserine <=> Phosphatidylethanolamine. Phosphatidylserine <=> Phosphatidylethanolamine + CO2 (R02055, EC 4.1.1.65). Catalysed by phosphatidylserine decarboxylase: 116120795, 116141363, 116141997.
- Phosphatidylethanolamine <=> Phosphatidate. Phosphatidylethanolamine + H2O <=> Ethanolamine + Phosphatidate (R02051, EC 3.1.4.4). Catalysed by phospholipase D3/4: 116138018.
- Phosphatidate <=> CDP-diacylglycerol. CTP + Phosphatidate <=> Diphosphate + CDP-diacylglycerol (R01799, EC 2.7.7.41). Catalysed by phosphatidate cytidylyltransferase: 116119050, 116128111, 116137646.
- Phosphatidylcholine <=> Phosphatidate. Phosphatidylcholine + H2O <=> Phosphatidate + Choline (R01310, EC 3.1.4.4). Catalysed by phospholipase D3/4: 116138018.
